Reactions with no subsystem in Legionella pneumophila subsp. pneumophila ATCC 43290
Subsystem of Path2Models BMID000000141784, a genome-scale metabolic model of Legionella pneumophila subsp. pneumophila ATCC 43290. It holds 19 reactions and 28 genes.

1. succinate:acceptor oxidoreductase, EC 1.3.99.1
   AH2 + fumarate(2-) <=> succinate(2-) + an oxidized electron acceptor  (intracellular)
   Genes: lp12_0533 or lp12_0534 or lp12_0535 or lp12_0536

2. O3-acetyl-L-serine:thiosulfate 2-amino-2-carboxyethyltransferase (reducing, L-cysteine-forming), EC 2.5.1.47, 2.5.1.49, 4.2.99.8
   H(+) + thioredoxin + trioxidosulfanidosulfate(1-) + O-acetyl-L-serine zwitterion <=> thioredoxin disulfide + acetate + L-cysteine zwitterion + HSO(3)(-)  (intracellular)
   Genes: lp12_2943

3. citrate oxaloacetate-lyase (forming acetate from the pro-S carboxymethyl group of citrate), EC 4.1.3.6
   citrate <=> acetate + oxaloacetate  (intracellular)
   Genes: lp12_1353

4. 2-Propyn-1-al:NAD+ oxidoreductase, EC 1.2.1.3
   H2O + prop-2-ynal + NAD(+) <=> 2 H(+) + NADH(2-) + propynoate  (intracellular)
   Genes: lp12_1289

5. pyruvate:NAD+ 2-oxidoreductase (CoA-acetylating), EC 1.2.1.-, 1.2.1.51, 1.2.4.1, 1.8.1.4, 2.3.1.12
   CoA + pyruvate + NAD(+) <=> NADH(2-) + CO(2) + acetyl-CoA(4-)  (intracellular)
   Genes: lp12_1440 or lp12_1441 or lp12_1442 or lp12_1496 or lp12_1497 or lp12_1498

6. Acetyl-CoA:carbon-dioxide ligase (ADP-forming), EC 6.4.1.2
   acetyl-CoA(4-) + Carboxybiotin-carboxyl-carrier protein <=> malonyl-CoA(5-) + Holo-[carboxylase]  (intracellular)
   Genes: lp12_0465 or lp12_0466 or lp12_0805 or lp12_1279

7. biotin-carboxyl-carrier-protein:carbon-dioxide ligase (ADP-forming), EC 6.3.4.14
   ATP + bicarbonate + Holo-[carboxylase] <=> Carboxybiotin-carboxyl-carrier protein + ADP + phosphate  (intracellular)
   Genes: lp12_0465 or lp12_0466 or lp12_0805 or lp12_1279

8. 3-methyl-2-oxobutanoate:[dihydrolipoyllysine-residue (2-methylpropanoyl)transferase] lipoyllysine 2-oxidoreductase (decarboxylating, acceptor-2-methylpropanoylating), EC 1.2.4.4
   H(+) + 3-methyl-2-oxobutanoate + Enzyme N6-(lipoyl)lysine <=> CO(2) + [Dihydrolipoyllysine-residue (2-methylpropanoyl)transferase] S-(2-methylpropanoyl)dihydrolipoyllysine  (intracellular)
   Genes: lp12_2574

9. (S)-3-Methyl-2-oxopentanoate:[dihydrolipoyllysine-residue (2-methylpropanoyl)transferase] lipoyllysine 2-oxidoreductase (decarboxylating, acceptor-2-methylpropanoylating), EC 1.2.4.4
   H(+) + (S)-3-methyl-2-oxovalerate + Enzyme N6-(lipoyl)lysine <=> CO(2) + [Dihydrolipoyllysine-residue (2-methylpropanoyl)transferase] S-(2-methylbutanoyl)dihydrolipoyllysine  (intracellular)
   Genes: lp12_2574

10. 4-methyl-2-oxopentanoate:[dihydrolipoyllysine-residue (2-methylpropanoyl)transferase] lipoyllysine 2-oxidoreductase (decarboxylating, acceptor-2-methylpropanoylating), EC 1.2.4.4
   H(+) + 4-methyl-2-oxopentanoate + Enzyme N6-(lipoyl)lysine <=> CO(2) + [Dihydrolipoyllysine-residue (2-methylpropanoyl)transferase] S-(3-methylbutanoyl)dihydrolipoyllysine  (intracellular)
   Genes: lp12_2574

11. 2-Oxoglutarate dehydrogenase complex, EC 1.2.1.52, 1.2.4.2, 1.8.1.4, 2.3.1.61
   CoA + 2-oxoglutarate + NAD(+) <=> NADH(2-) + CO(2) + succinyl-CoA(5-)  (intracellular)
   Genes: lp12_0537 or lp12_0538 or lp12_0969 or lp12_0970 or lp12_1440

12. 2-oxoglutarate:[dihydrolipoyllysine-residue succinyltransferase]-lipoyllysine 2-oxidoreductase (decarboxylating, acceptor-succinylating), EC 1.2.4.2
   2 H(+) + 2-oxoglutarate + Enzyme N6-(lipoyl)lysine <=> CO(2) + [Dihydrolipoyllysine-residue succinyltransferase] S-succinyldihydrolipoyllysine  (intracellular)
   Genes: lp12_0537 or lp12_0538 or lp12_0969 or lp12_0970 or lp12_1440

13. R09094
   H(+) + formate <=> CO(2) + H2  (intracellular)
   Genes: lp12_0286

14. methanol:hydrogen-peroxide oxidoreductase, EC 1.11.1.21, 1.11.1.6, 1.11.1.7
   2 H2O + formaldehyde <=> methanol + hydrogen peroxide  (intracellular)
   Genes: lp12_0196 or lp12_2382

15. Cystathionine L-homocysteine-lyase (deaminating), EC 4.4.1.8
   H2O + cystathionine <=> homocysteine zwitterion + NH4(+) + pyruvate  (intracellular)
   Genes: lp12_0911

16. citrate hydroxymutase, EC 4.2.1.3
   isocitrate(3-) <=> citrate  (intracellular)
   Genes: lp12_1628

17. BIOMASS_REACTION
   glycine + L-tyrosine zwitterion + L-aspartate(1-) + L-lysinium(1+) + L-threonine zwitterion + L-isoleucine zwitterion + L-leucine zwitterion + L-valine zwitterion + L-argininium(1+) + L-asparagine zwitterion + glutamate(1-) + L-glutamine zwitterion + L-proline + L-histidine zwitterion + L-alanine zwitterion + L-serine + L-cysteine zwitterion + L-methionine zwitterion + L-phenylalanine + L-tryptophan zwitterion + AMP + GMP(3-) + CMP + UMP(2-) + dAMP + dGMP(2-) + dCMP(2-) + dTMP + glycogen + ATP => ADP + phosphate + biomass  (biomass)

18. R07465
   2-iminoacetate + C15815 + L-tyrosine zwitterion <=> 4-methyl-5-(2-phosphonatooxyethyl)thiazole(2-)  (intracellular)
   Genes: lp12_1505

19. R07464
   4-methyl-5-(2-phosphonatooxyethyl)thiazole(2-) <=> C15815 + 1-deoxy-D-xylulose 5-phosphate(2-) + L-tyrosine zwitterion  (intracellular)
   Genes: lp12_1505